Model Exported from COBRA Toolbox (lzh0321/dMORP-different-pH): 3. Lipid metabolism (part 2 of 11)
Organism: an organism or community that the file does not name
1529 reactions and 554 genes.

- D-Glucosamine-phosphate [cytoplasm] + 1.69993 prot-A0A8B4BXZ7 [unknownCompartment3] -> D-Glucosamine1-phosphate [cytoplasm]. D-Glucosamine 1-phosphate 1,6-phosphomutase (reversible), encoded by SAMN02745208_03036.
- D-Glucosamine1-phosphate [cytoplasm] + 1.69993 prot-A0A8B4BXZ7 [unknownCompartment3] -> D-Glucosamine-phosphate [cytoplasm]. D-Glucosamine 1-phosphate 1,6-phosphomutase, encoded by SAMN02745208_03036.
- 3-Oxopropanoate [cytoplasm] + L-Glutamate [cytoplasm] + 0.29002 prot-A0A8B4BRD9 [unknownCompartment3] -> 2-Oxoglutarate [cytoplasm] + beta-Alanine [cytoplasm]. beta-alanine:2-oxoglutarate aminotransferase (reversible), encoded by SAMN02745208_00913.
- 2-Oxoglutarate [cytoplasm] + N-Acetylornithine [cytoplasm] + 7.78136 prot-A0A8B4BPQ5 [unknownCompartment3] -> 2-Acetamido-5-oxopentanoate [cytoplasm] + L-Glutamate [cytoplasm]. N2-Acetyl-L-ornithine:2-oxoglutarate aminotransferase, encoded by SAMN02745208_00255.
- 2-Acetamido-5-oxopentanoate [cytoplasm] + L-Glutamate [cytoplasm] + 7.78136 prot-A0A8B4BPQ5 [unknownCompartment3] -> 2-Oxoglutarate [cytoplasm] + N-Acetylornithine [cytoplasm]. N2-Acetyl-L-ornithine:2-oxoglutarate aminotransferase (reversible), encoded by SAMN02745208_00255.
- 2-Oxoglutarate [cytoplasm] + H+ [cytoplasm] + L-Glutamine [cytoplasm] + NADPH [cytoplasm] + 1.51689 prot-A0A8B4BTU3 [unknownCompartment3] + 0.480952 prot-A0A8B4BTZ1 [unknownCompartment3] -> 2 L-Glutamate [cytoplasm] + NADP [cytoplasm]. L-Glutamate:NADP+ oxidoreductase (transaminating) (reversible), encoded by SAMN02745208_00672 and SAMN02745208_00674.
- Acetyl-CoA [cytoplasm] + L-Glutamate [cytoplasm] + 55.5568 prot-A0A8B4BQE6 [unknownCompartment3] -> CoA [cytoplasm] + N-Acetyl-L-glutamate [cytoplasm]. Acetyl-CoA:L-glutamate N-acetyltransferase, encoded by SAMN02745208_00257.
- N-Acetyl-L-glutamate [cytoplasm] + Ornithine [cytoplasm] + 0.23416 prot-A0A8B4BQE6 [unknownCompartment3] -> L-Glutamate [cytoplasm] + N-Acetylornithine [cytoplasm]. N2-Acetyl-L-ornithine:L-glutamate N-acetyltransferase (reversible), encoded by SAMN02745208_00257.
- L-Glutamate [cytoplasm] + N-Acetylornithine [cytoplasm] + 0.217102 prot-A0A8B4BQE6 [unknownCompartment3] -> N-Acetyl-L-glutamate [cytoplasm] + Ornithine [cytoplasm]. N2-Acetyl-L-ornithine:L-glutamate N-acetyltransferase, encoded by SAMN02745208_00257.
- ATP [cytoplasm] + N-Acetyl-L-glutamate [cytoplasm] + 0.0412726 prot-A0A8B4BSV3 [unknownCompartment3] -> ADP [cytoplasm] + n-acetylglutamyl-phosphate [cytoplasm]. ATP:N-acetyl-L-glutamate 5-phosphotransferase, encoded by SAMN02745208_00256.
- H+ [cytoplasm] + NADPH [cytoplasm] + n-acetylglutamyl-phosphate [cytoplasm] + 7.19008 prot-A0A8B4BS79 [unknownCompartment3] -> 2-Acetamido-5-oxopentanoate [cytoplasm] + NADP [cytoplasm] + Phosphate [cytoplasm]. N-Acetyl-L-glutamate-5-semialdehyde:NADP+ 5-oxidoreductase, encoded by SAMN02745208_00258.
- 2-Acetamido-5-oxopentanoate [cytoplasm] + NADP [cytoplasm] + Phosphate [cytoplasm] + 2.92166 prot-A0A8B4BS79 [unknownCompartment3] -> H+ [cytoplasm] + NADPH [cytoplasm] + n-acetylglutamyl-phosphate [cytoplasm]. N-Acetyl-L-glutamate-5-semialdehyde:NADP+ 5-oxidoreductase (reversible), encoded by SAMN02745208_00258.
- Carbamoylphosphate [cytoplasm] + Ornithine [cytoplasm] + 0.00284894 prot-A0A8B4BQI8 [unknownCompartment3] -> Citrulline [cytoplasm] + Phosphate [cytoplasm]. Carbamoyl-phosphate:L-ornithine carbamoyltransferase, encoded by SAMN02745208_00252.
- Citrulline [cytoplasm] + Phosphate [cytoplasm] + 1.22613 prot-A0A8B4BQI8 [unknownCompartment3] -> Carbamoylphosphate [cytoplasm] + Ornithine [cytoplasm]. Carbamoyl-phosphate:L-ornithine carbamoyltransferase (reversible), encoded by SAMN02745208_00252.
- Carbamoylphosphate [cytoplasm] + L-Aspartate [cytoplasm] + 0.0222502 prot-A0A8B4BU78 [unknownCompartment3] -> N-Carbamoyl-L-aspartate [cytoplasm] + Phosphate [cytoplasm]. Carbamoyl-phosphate:L-aspartate carbamoyltransferase, encoded by SAMN02745208_01639.
- N-Carbamoyl-L-aspartate [cytoplasm] + 5.16375 prot-A0A8B4BVH6 [unknownCompartment3] -> H2O [cytoplasm] + L-Dihydroorotate [cytoplasm]. (S)-Dihydroorotate amidohydrolase (reversible), encoded by SAMN02745208_01638.
- L-Dihydroorotate [cytoplasm] + NAD [cytoplasm] + 0.169494 prot-A0A8B4BU03 [unknownCompartment3] -> H+ [cytoplasm] + NADH [cytoplasm] + Orotate [cytoplasm]. (S)-Dihydroorotate:oxygen oxidoreductase, encoded by SAMN02745208_01635.
- H+ [cytoplasm] + NADH [cytoplasm] + Orotate [cytoplasm] + 0.296779 prot-A0A8B4BU03 [unknownCompartment3] -> L-Dihydroorotate [cytoplasm] + NAD [cytoplasm]. (S)-Dihydroorotate:oxygen oxidoreductase (reversible), encoded by SAMN02745208_01635.
- L-Dihydroorotate [cytoplasm] + NAD [cytoplasm] + 0.213457 prot-A0A8B4BW98 [unknownCompartment3] -> H+ [cytoplasm] + NADH [cytoplasm] + Orotate [cytoplasm]. (S)-Dihydroorotate:oxygen oxidoreductase, encoded by SAMN02745208_01634.
- H+ [cytoplasm] + NADH [cytoplasm] + Orotate [cytoplasm] + 0.373757 prot-A0A8B4BW98 [unknownCompartment3] -> L-Dihydroorotate [cytoplasm] + NAD [cytoplasm]. (S)-Dihydroorotate:oxygen oxidoreductase (reversible), encoded by SAMN02745208_01634.
- H2O [cytoplasm] + L-Dihydroorotate [cytoplasm] + 2.97126 prot-A0A8B4BVH6 [unknownCompartment3] -> N-Carbamoyl-L-aspartate [cytoplasm]. (S)-Dihydroorotate amidohydrolase, encoded by SAMN02745208_01638.
- Orotate [cytoplasm] + PRPP [cytoplasm] + 0.5857 prot-A0A8B4BUA6 [unknownCompartment3] -> Orotidylic-acid [cytoplasm] + PPi [cytoplasm]. Orotidine-5-phosphate:pyrophosphate phosphoribosyltransferase, encoded by SAMN02745208_01632.
- Orotidylic-acid [cytoplasm] + 0.0123553 prot-A0A8B4BXB5 [unknownCompartment3] -> CO2 [cytoplasm] + UMP [cytoplasm]. Orotidine-5-phosphate carboxy-lyase, encoded by SAMN02745208_01633.
- Orotidylic-acid [cytoplasm] + PPi [cytoplasm] + 0.5857 prot-A0A8B4BUA6 [unknownCompartment3] -> Orotate [cytoplasm] + PRPP [cytoplasm]. Orotidine-5-phosphate:pyrophosphate phosphoribosyltransferase (reversible), encoded by SAMN02745208_01632.
- Adenine [cytoplasm] + PRPP [cytoplasm] + 0.57461 prot-A0A8B4BT81 [unknownCompartment3] -> AMP [cytoplasm] + PPi [cytoplasm]. AMP:pyrophosphate phosphoribosyltransferase, encoded by SAMN02745208_01261.
- Hypoxanthine [cytoplasm] + PRPP [cytoplasm] + 0.249915 prot-A0A8B4BRZ3 [unknownCompartment3] -> IMP [cytoplasm] + PPi [cytoplasm]. IMP:pyrophosphate phosphoribosyltransferase, encoded by SAMN02745208_01007.
- H2O [cytoplasm] + IMP [cytoplasm] + 1.77642 prot-A0A8B4BSU8 [unknownCompartment3] -> FAICAR [cytoplasm]. IMP 1,2-hydrolase (decyclizing), encoded by SAMN02745208_01319.
- FAICAR [cytoplasm] + 1.77642 prot-A0A8B4BSU8 [unknownCompartment3] -> H2O [cytoplasm] + IMP [cytoplasm]. IMP 1,2-hydrolase (decyclizing) (reversible), encoded by SAMN02745208_01319.
- H2O [cytoplasm] + IMP [cytoplasm] + NAD [cytoplasm] + 2.75498 prot-A0A8B4BWU3 [unknownCompartment3] -> H+ [cytoplasm] + NADH [cytoplasm] + XMP [cytoplasm]. IMP:NAD+ oxidoreductase, encoded by SAMN02745208_02518.
- ATP [cytoplasm] + H2O [cytoplasm] + L-Glutamine [cytoplasm] + XMP [cytoplasm] + 5.26967 prot-A0A8B4BZX6 [unknownCompartment3] -> AMP [cytoplasm] + GMP [cytoplasm] + L-Glutamate [cytoplasm] + PPi [cytoplasm]. Xanthosine-5-phosphate:L-glutamine amido-ligase (AMP-forming), encoded by SAMN02745208_02533.
- ATP [cytoplasm] + GMP [cytoplasm] + 0.00435074 prot-A0A8B4BVN9 [unknownCompartment3] -> ADP [cytoplasm] + GDP [cytoplasm]. ATP:(d)GMP phosphotransferase, encoded by SAMN02745208_02225.
- GMP [cytoplasm] + H+ [cytoplasm] + NADPH [cytoplasm] + 36.0079 prot-A0A8B4BV33 [unknownCompartment3] -> IMP [cytoplasm] + NADP [cytoplasm] + NH3 [cytoplasm]. NADH:guanosine-5-phosphate oxidoreductase(deaminating), encoded by SAMN02745208_01171.
- GTP [cytoplasm] + IMP [cytoplasm] + L-Aspartate [cytoplasm] + 2.4 prot-A0A8B4BU99 [unknownCompartment3] -> Adenylosuccinate [cytoplasm] + GDP [cytoplasm] + Phosphate [cytoplasm]. IMP:L-aspartate ligase (GDP-forming), encoded by SAMN02745208_01797.
- Adenylosuccinate [cytoplasm] + 7.93215 prot-A0A8B4BWC7 [unknownCompartment3] -> AMP [cytoplasm] + Fumarate [cytoplasm]. N6-(1,2-Dicarboxyethyl)AMP AMP-lyase, encoded by SAMN02745208_01327.
- AMP [cytoplasm] + Fumarate [cytoplasm] + 4.75929 prot-A0A8B4BWC7 [unknownCompartment3] -> Adenylosuccinate [cytoplasm]. N6-(1,2-Dicarboxyethyl)AMP AMP-lyase (reversible), encoded by SAMN02745208_01327.
- AICAR [cytoplasm] + Fumarate [cytoplasm] + 4.75929 prot-A0A8B4BWC7 [unknownCompartment3] -> SAICAR [cytoplasm]. 1-(5-Phosphoribosyl)-5-amino-4-(N-succinocarboxamide)-imidazole (reversible), encoded by SAMN02745208_01327.
- SAICAR [cytoplasm] + 1.84026 prot-A0A8B4BWC7 [unknownCompartment3] -> AICAR [cytoplasm] + Fumarate [cytoplasm]. 1-(5-Phosphoribosyl)-5-amino-4-(N-succinocarboxamide)-imidazole, encoded by SAMN02745208_01327.
- 10-Formyl-THF [cytoplasm] + AICAR [cytoplasm] + 0.877578 prot-A0A8B4BSU8 [unknownCompartment3] -> FAICAR [cytoplasm] + Tetrahydrofolate [cytoplasm]. 10-Formyltetrahydrofolate:5-phosphoribosyl-5-amino-4-, encoded by SAMN02745208_01319.
- FAICAR [cytoplasm] + Tetrahydrofolate [cytoplasm] + 0.893232 prot-A0A8B4BSU8 [unknownCompartment3] -> 10-Formyl-THF [cytoplasm] + AICAR [cytoplasm]. 10-Formyltetrahydrofolate:5-phosphoribosyl-5-amino-4- (reversible), encoded by SAMN02745208_01319.
- 10-Formyl-THF [cytoplasm] + H+ [cytoplasm] + 0.0631633 prot-A0A8B4BTY6 [unknownCompartment3] -> 5-10-Methenyltetrahydrofolate [cytoplasm] + H2O [cytoplasm]. 5,10-Methenyltetrahydrofolate 5-hydrolase(decyclizing) (reversible), encoded by SAMN02745208_01526.
- 5-10-Methenyltetrahydrofolate [cytoplasm] + NADPH [cytoplasm] + 0.0622345 prot-A0A8B4BTY6 [unknownCompartment3] -> 5-10-Methylenetetrahydrofolate [cytoplasm] + NADP [cytoplasm]. 5,10-methylenetetrahydrofolate:NADP+ oxidoreductase (reversible), encoded by SAMN02745208_01526.
- 5-10-Methylenetetrahydrofolate [cytoplasm] + NADP [cytoplasm] + 0.0622345 prot-A0A8B4BTY6 [unknownCompartment3] -> 5-10-Methenyltetrahydrofolate [cytoplasm] + NADPH [cytoplasm]. 5,10-methylenetetrahydrofolate:NADP+ oxidoreductase, encoded by SAMN02745208_01526.
- 5-10-Methenyltetrahydrofolate [cytoplasm] + H2O [cytoplasm] + 0.0631633 prot-A0A8B4BTY6 [unknownCompartment3] -> 10-Formyl-THF [cytoplasm] + H+ [cytoplasm]. 5,10-Methenyltetrahydrofolate 5-hydrolase(decyclizing), encoded by SAMN02745208_01526.
- 10-Formyl-THF [cytoplasm] + GAR [cytoplasm] + 0.150493 prot-A0A8B4BVH7 [unknownCompartment3] -> N-Formyl-GAR [cytoplasm] + Tetrahydrofolate [cytoplasm]. 10-Formyltetrahydrofolate:5-phosphoribosylglycinamide, encoded by SAMN02745208_01320.
- N-Formyl-GAR [cytoplasm] + Tetrahydrofolate [cytoplasm] + 0.150493 prot-A0A8B4BVH7 [unknownCompartment3] -> 10-Formyl-THF [cytoplasm] + GAR [cytoplasm]. 10-Formyltetrahydrofolate:5-phosphoribosylglycinamide (reversible), encoded by SAMN02745208_01320.
- 5-10-Methenyltetrahydrofolate [cytoplasm] + GAR [cytoplasm] + H2O [cytoplasm] + 0.150493 prot-A0A8B4BVH7 [unknownCompartment3] -> H+ [cytoplasm] + N-Formyl-GAR [cytoplasm] + Tetrahydrofolate [cytoplasm]. R04326, encoded by SAMN02745208_01320.
- ATP [cytoplasm] + H2O [cytoplasm] + L-Glutamine [cytoplasm] + N-Formyl-GAR [cytoplasm] + 135.789 prot-A0A8B4BTE9 [unknownCompartment3] + 450.083 prot-A0A8B4BTF6 [unknownCompartment3] + 52.8722 prot-A0A8B4BTV5 [unknownCompartment3] -> 5-Phosphoribosylformylglycinamidine [cytoplasm] + ADP [cytoplasm] + L-Glutamate [cytoplasm] + Phosphate [cytoplasm]. 5-Phosphoribosylformylglycinamide:L-glutamine amido-ligase, encoded by SAMN02745208_01324 and SAMN02745208_01323 and SAMN02745208_01325.
- 5-Phosphoribosylformylglycinamidine [cytoplasm] + ATP [cytoplasm] + 2.54689 prot-A0A8B4BST2 [unknownCompartment3] -> ADP [cytoplasm] + AIR [cytoplasm] + Phosphate [cytoplasm]. 2-(Formamido)-N1-(5-phosphoribosyl)acetamidine cyclo-ligase, encoded by SAMN02745208_01321.
- AIR [cytoplasm] + ATP [cytoplasm] + CO2 [cytoplasm] + H2O [cytoplasm] + 2.01304 prot-A0A8B4BVH5 [unknownCompartment3] -> 5-Carboxyamino-1-5-phospho-D-ribosyl-imidazole [cytoplasm] + ADP [cytoplasm] + Phosphate [cytoplasm]. R0282, encoded by SAMN02745208_01328.
- 5-Carboxyamino-1-5-phospho-D-ribosyl-imidazole [cytoplasm] + ADP [cytoplasm] + Phosphate [cytoplasm] + 0.47833 prot-A0A8B4BVH5 [unknownCompartment3] -> AIR [cytoplasm] + ATP [cytoplasm] + CO2 [cytoplasm] + H2O [cytoplasm]. R0282 (reversible), encoded by SAMN02745208_01328.
- 5-Carboxyamino-1-5-phospho-D-ribosyl-imidazole [cytoplasm] + 0.313141 prot-A0A8B4BSV9 [unknownCompartment3] -> 5-Phosphoribosyl-4-carboxy-5-aminoimidazole [cytoplasm]. 5-carboxyamino-1-(5-phospho-D-ribosyl)imidazole carboxymutase, encoded by SAMN02745208_01329.
- 5-Phosphoribosyl-4-carboxy-5-aminoimidazole [cytoplasm] + ATP [cytoplasm] + L-Aspartate [cytoplasm] + 3.41951 prot-A0A8B4BTD4 [unknownCompartment3] -> ADP [cytoplasm] + Phosphate [cytoplasm] + SAICAR [cytoplasm]. 1-(5-Phosphoribosyl)-5-amino-4-carboxyimidazole:L-aspartate ligase, encoded by SAMN02745208_01326.
- 5-Phosphoribosyl-4-carboxy-5-aminoimidazole [cytoplasm] + 0.313141 prot-A0A8B4BSV9 [unknownCompartment3] -> 5-Carboxyamino-1-5-phospho-D-ribosyl-imidazole [cytoplasm]. 5-carboxyamino-1-(5-phospho-D-ribosyl)imidazole carboxymutase (reversible), encoded by SAMN02745208_01329.
- 2 L-Glutamate [cytoplasm] + NADP [cytoplasm] + 1.11504 prot-A0A8B4BTU3 [unknownCompartment3] + 0.35354 prot-A0A8B4BTZ1 [unknownCompartment3] -> 2-Oxoglutarate [cytoplasm] + H+ [cytoplasm] + L-Glutamine [cytoplasm] + NADPH [cytoplasm]. L-Glutamate:NADP+ oxidoreductase (transaminating), encoded by SAMN02745208_00672 and SAMN02745208_00674.
- 2-Oxoglutarate [cytoplasm] + H+ [cytoplasm] + NADH [cytoplasm] + NH3 [cytoplasm] + 0.0379094 prot-A0A8B4BQS0 [unknownCompartment3] -> H2O [cytoplasm] + L-Glutamate [cytoplasm] + NAD [cytoplasm]. L-Glutamate:NAD+ oxidoreductase (deaminating), encoded by SAMN02745208_00356.
- ATP [cytoplasm] + L-Glutamate [cytoplasm] + NH3 [cytoplasm] + 0.267041 prot-A0A8B4BR40 [unknownCompartment3] -> ADP [cytoplasm] + L-Glutamine [cytoplasm] + Phosphate [cytoplasm]. L-Glutamate:ammonia ligase (ADP-forming), encoded by SAMN02745208_00279.
- ATP [cytoplasm] + H2O [cytoplasm] + L-Glutamine [cytoplasm] + UTP [cytoplasm] + 1.18508 prot-A0A8B4BUX4 [unknownCompartment3] -> ADP [cytoplasm] + CTP [cytoplasm] + L-Glutamate [cytoplasm] + Phosphate [cytoplasm]. UTP:ammonia ligase(ADP-forming), encoded by SAMN02745208_01851.
- CTP [cytoplasm] + Glycerol-3-phosphate [cytoplasm] + 0.0841903 prot-A0A8B4BW63 [unknownCompartment3] -> CDPglycerol [cytoplasm] + PPi [cytoplasm]. CTP:sn-glycerol-3-phosphate cytidylyltransferase, encoded by SAMN02745208_02448.
- CDPglycerol [cytoplasm] + PPi [cytoplasm] + 1.58278 prot-A0A8B4BW63 [unknownCompartment3] -> CTP [cytoplasm] + Glycerol-3-phosphate [cytoplasm]. CTP:sn-glycerol-3-phosphate cytidylyltransferase (reversible), encoded by SAMN02745208_02448.
- CTP [cytoplasm] + Glycerol-3-phosphate [cytoplasm] + 0.323109 prot-A0A8B4BR01 [unknownCompartment3] -> CDPglycerol [cytoplasm] + PPi [cytoplasm]. CTP:sn-glycerol-3-phosphate cytidylyltransferase, encoded by SAMN02745208_00574.
- CDPglycerol [cytoplasm] + PPi [cytoplasm] + 6.07444 prot-A0A8B4BR01 [unknownCompartment3] -> CTP [cytoplasm] + Glycerol-3-phosphate [cytoplasm]. CTP:sn-glycerol-3-phosphate cytidylyltransferase (reversible), encoded by SAMN02745208_00574.
- CTP [cytoplasm] + Phosphatidate [cytoplasm] + 0.932611 prot-A0A8B4BQI7 [unknownCompartment3] -> CDP-diacylglycerol [cytoplasm] + PPi [cytoplasm]. CTP:phosphatidate cytidyltransferase, encoded by SAMN02745208_00098.
- CDP-diacylglycerol [cytoplasm] + L-Serine [cytoplasm] + 0.204157 prot-A0A8B4BU97 [unknownCompartment3] -> CMP [cytoplasm] + Phosphatidylserine [cytoplasm]. CDP-diacylglycerol:L-serine 3-phosphatidyltransferase, encoded by SAMN02745208_00800.
- CDP-diacylglycerol [cytoplasm] + Glycerol-3-phosphate [cytoplasm] + 82.9293 prot-A0A8B4BSP6 [unknownCompartment3] -> CMP [cytoplasm] + Phosphatidylglycerophosphate [cytoplasm]. CDP-diacylglycerol:sn-glycerol-3-phosphate 3-phosphatidyltransferase, encoded by SAMN02745208_00060.
- H2O [cytoplasm] + Phosphatidylglycerophosphate [cytoplasm] + 0.21397 prot-A0A8B4BV99 [unknownCompartment3] -> Phosphate [cytoplasm] + Phosphatidylglycerol [cytoplasm]. Phosphatidylglycerophosphate phosphohydrolase, encoded by SAMN02745208_01997.
- Diglucosyldiacylglycerol [cytoplasm] + Phosphatidylglycerol [cytoplasm] + 0.435243 prot-A0A8B4BXS5 [unknownCompartment3] -> 1-2-Diacyl-sn-glycerol [cytoplasm] + Glycerophosphoglycoglycerolipid [cytoplasm]. Phosphatidylglycerol:membrane-derived-oligosaccharide-D-glucose glycerophosphotransferase (reversible), encoded by SAMN02745208_02947.
- 1-2-Diacyl-sn-glycerol [cytoplasm] + ATP [cytoplasm] + 0.403647 prot-A0A8B4BVF8 [unknownCompartment3] -> ADP [cytoplasm] + Phosphatidate [cytoplasm]. ATP:1,2-diacylglycerol 3-phosphotransferase, encoded by SAMN02745208_01298.
- ADP [cytoplasm] + Phosphatidate [cytoplasm] + 0.403647 prot-A0A8B4BVF8 [unknownCompartment3] -> 1-2-Diacyl-sn-glycerol [cytoplasm] + ATP [cytoplasm]. ATP:1,2-diacylglycerol 3-phosphotransferase (reversible), encoded by SAMN02745208_01298.
- 1-2-Diacyl-sn-glycerol [cytoplasm] + UDP-glucose [cytoplasm] + 11.6143 prot-A0A8B4BZ52 [unknownCompartment3] -> Monoglucosyldiacylglycerol [cytoplasm] + UDP [cytoplasm]. UDP-alpha-D-glucose:1,2-diacyl-sn-glycerol 3-beta-D-glucosyltransferase, encoded by SAMN02745208_02751.
- Monoglucosyldiacylglycerol [cytoplasm] + UDP-glucose [cytoplasm] + 11.6143 prot-A0A8B4BZ52 [unknownCompartment3] -> Diglucosyldiacylglycerol [cytoplasm] + UDP [cytoplasm]. UDP-alpha-D-glucose:1,2-diacyl-3-O-(beta-D-glucopyranosyl)-sn-glycerol 6-glucosyltransferase, encoded by SAMN02745208_02751.
- 1-2-Diacyl-sn-glycerol [cytoplasm] + Glycerophosphoglycoglycerolipid [cytoplasm] + 0.435243 prot-A0A8B4BXS5 [unknownCompartment3] -> Diglucosyldiacylglycerol [cytoplasm] + Phosphatidylglycerol [cytoplasm]. Phosphatidylglycerol:membrane-derived-oligosaccharide-D-glucose glycerophosphotransferase, encoded by SAMN02745208_02947.
- 2 Phosphatidylglycerol [cytoplasm] + 0.265234 prot-A0A8B4BUW2 [unknownCompartment3] -> Cardiolipin [cytoplasm] + Glycerol [cytoplasm]. R0233, encoded by SAMN02745208_01841.
- ATP [cytoplasm] + Glycerol [cytoplasm] + 0.00311916 prot-A0A8B4C0S0 [unknownCompartment3] -> ADP [cytoplasm] + Glycerol-3-phosphate [cytoplasm]. ATP:glycerol 3-phosphotransferase, encoded by SAMN02745208_02853.
- Glycerol-3-phosphate [cytoplasm] + NAD [cytoplasm] + 0.459936 prot-A0A8B4BR60 [unknownCompartment3] -> Glycerone-phosphate [cytoplasm] + H+ [cytoplasm] + NADH [cytoplasm]. sn-Glycerol-3-phosphate:NAD+ 2-oxidoreductase (reversible), encoded by SAMN02745208_00345.
- Glycerone-phosphate [cytoplasm] + L-Lactaldehyde [cytoplasm] + 0.0540905 prot-A0A8B4BVG8 [unknownCompartment3] -> L-Rhamnulose-1-phosphate [cytoplasm]. L-Rhamnulose-1-phosphate lactaldehyde-lyase (reversible), encoded by SAMN02745208_01628.
- L-Rhamnulose-1-phosphate [cytoplasm] + 0.0540905 prot-A0A8B4BVG8 [unknownCompartment3] -> Glycerone-phosphate [cytoplasm] + L-Lactaldehyde [cytoplasm]. L-Rhamnulose-1-phosphate lactaldehyde-lyase, encoded by SAMN02745208_01628.
- D-Glyceraldehyde [cytoplasm] + Glycerone-phosphate [cytoplasm] + 0.142705 prot-A0A8B4BY51 [unknownCompartment3] -> D-fructose-1-phosphate [cytoplasm]. D-Fructose 1-phosphate D-glyceraldehyde-3-phosphate-lyase (reversible), encoded by SAMN02745208_02362.
- ATP [cytoplasm] + D-fructose-1-phosphate [cytoplasm] + 456.458 prot-A0A8B4BUC9 [unknownCompartment3] -> ADP [cytoplasm] + D-Fructose1-6-bisphosphate [cytoplasm]. ATP:D-fructose-1-phosphate 6-phosphotransferase, encoded by SAMN02745208_01507.
- D-fructose-1-phosphate [cytoplasm] + 0.142705 prot-A0A8B4BY51 [unknownCompartment3] -> D-Glyceraldehyde [cytoplasm] + Glycerone-phosphate [cytoplasm]. D-Fructose 1-phosphate D-glyceraldehyde-3-phosphate-lyase, encoded by SAMN02745208_02362.
- D-Glyceraldehyde [cytoplasm] + Glycerone-phosphate [cytoplasm] + 0.131486 prot-A0A8B4BYP2 [unknownCompartment3] -> D-fructose-1-phosphate [cytoplasm]. D-Fructose 1-phosphate D-glyceraldehyde-3-phosphate-lyase (reversible), encoded by SAMN02745208_02692.
- D-fructose-1-phosphate [cytoplasm] + 0.131486 prot-A0A8B4BYP2 [unknownCompartment3] -> D-Glyceraldehyde [cytoplasm] + Glycerone-phosphate [cytoplasm]. D-Fructose 1-phosphate D-glyceraldehyde-3-phosphate-lyase, encoded by SAMN02745208_02692.
- D-Glyceraldehyde [cytoplasm] + H2O [cytoplasm] + NAD [cytoplasm] + 0.0608854 prot-A0A8B4BWS1 [unknownCompartment3] -> Glycerate [cytoplasm] + H+ [cytoplasm] + NADH [cytoplasm]. D-Glyceraldehyde:NAD+ oxidoreductase, encoded by SAMN02745208_02379.
- Glycerate [cytoplasm] + NAD [cytoplasm] + 0.162573 prot-A0A8B4BR10 [unknownCompartment3] -> 2-Hydroxy-3-oxopropanoate [cytoplasm] + H+ [cytoplasm] + NADH [cytoplasm]. tartronate semialdehyde reductase, encoded by SAMN02745208_00447.
- 2-Hydroxy-3-oxopropanoate [cytoplasm] + H+ [cytoplasm] + NADH [cytoplasm] + 0.335015 prot-A0A8B4BR10 [unknownCompartment3] -> Glycerate [cytoplasm] + NAD [cytoplasm]. tartronate semialdehyde reductase (reversible), encoded by SAMN02745208_00447.
- ATP [cytoplasm] + Glycerate [cytoplasm] + 0.396105 prot-A0A8B4BXH3 [unknownCompartment3] -> 2-Phospho-D-glycerate [cytoplasm] + ADP [cytoplasm]. glycerate 2-kinase, encoded by SAMN02745208_02820.
- 2-Phospho-D-glycerate [cytoplasm] + 0.159328 prot-A0A8B4BWG0 [unknownCompartment3] -> H2O [cytoplasm] + Phosphoenolpyruvate [cytoplasm]. 2-Phospho-D-glycerate hydro-lyase, encoded by SAMN02745208_02562.
- ADP [cytoplasm] + Phosphoenolpyruvate [cytoplasm] + 0.00543574 prot-A0A8B4BQC4 [unknownCompartment3] -> ATP [cytoplasm] + Pyruvate [cytoplasm]. ATP:pyruvate O2-phosphotransferase, encoded by SAMN02745208_00147.
- Pyruvate [cytoplasm] + TPP [cytoplasm] + 0.0205498 prot-A0A8B4BU27 [unknownCompartment3] + 0.0208768 prot-A0A8B4BX40 [unknownCompartment3] -> 2-Hydroxyethyl-ThPP [cytoplasm] + CO2 [cytoplasm]. pyruvate:thiamin diphosphate acetaldehydetransferase, encoded by SAMN02745208_01570 and SAMN02745208_01571.
- 2-Hydroxyethyl-ThPP [cytoplasm] + Lipoamide [cytoplasm] + 0.0235848 prot-A0A8B4BT43 [unknownCompartment3] + 0.0203561 prot-A0A8B4BTQ4 [unknownCompartment3] -> S-Acetyldihydrolipoamide [cytoplasm] + TPP [cytoplasm]. 2-(alpha-Hydroxyethyl)thiamine diphosphate:lipoamide, encoded by SAMN02745208_00428 and SAMN02745208_00429.
- CoA [cytoplasm] + S-Acetyldihydrolipoamide [cytoplasm] + 4.96296 prot-A0A8B4BW41 [unknownCompartment3] -> Acetyl-CoA [cytoplasm] + Dihydrolipoamide [cytoplasm]. acetyl-CoA:enzyme N6-(dihydrolipoyl)lysine S-acetyltransferase, encoded by SAMN02745208_01572.
- ATP [cytoplasm] + Acetyl-CoA [cytoplasm] + CO2 [cytoplasm] + H2O [cytoplasm] + 0.33565 prot-A0A8B4BQA5 [unknownCompartment3] + 0.299686 prot-A0A8B4BT01 [unknownCompartment3] + 0.164212 prot-A0A8B4BVZ7 [unknownCompartment3] + 0.456506 prot-A0A8B4BWZ9 [unknownCompartment3] -> ADP [cytoplasm] + Malonyl-CoA [cytoplasm] + Phosphate [cytoplasm]. R0147, encoded by SAMN02745208_01529 and SAMN02745208_01530 and SAMN02745208_00149 and SAMN02745208_00150.
- ACP [cytoplasm] + Malonyl-CoA [cytoplasm] + 0.0903611 prot-A0A8B4BWV4 [unknownCompartment3] -> CoA [cytoplasm] + Malonyl-ACP [cytoplasm]. Malonyl-CoA:[acyl-carrier-protein] S-malonyltransferase, encoded by SAMN02745208_01889.
- CoA [cytoplasm] + Malonyl-ACP [cytoplasm] + 0.00571906 prot-A0A8B4BWV4 [unknownCompartment3] -> ACP [cytoplasm] + Malonyl-CoA [cytoplasm]. Malonyl-CoA:[acyl-carrier-protein] S-malonyltransferase (reversible), encoded by SAMN02745208_01889.
- ACP [cytoplasm] + Acetyl-CoA [cytoplasm] + 4.96667 prot-A0A8B4BWV6 [unknownCompartment3] -> Acetyl-ACP [cytoplasm] + CoA [cytoplasm]. acetyl-CoA:ACP transacylase, encoded by SAMN02745208_02725.
- Acetyl-ACP [cytoplasm] + Malonyl-ACP [cytoplasm] + 417.529 prot-A0A8B4BZY5 [unknownCompartment3] -> ACP [cytoplasm] + Acetoacetyl-ACP [cytoplasm] + CO2 [cytoplasm]. Acyl-[acyl-carrier-protein]:malonyl-[acyl-carrier-protein] C-acyltransferase (decarboxylating), encoded by SAMN02745208_03068.
- ACP [cytoplasm] + Malonyl-CoA [cytoplasm] + 0.0903611 prot-A0A8B4BWV4 [unknownCompartment3] -> CoA [cytoplasm] + Malonyl-ACP [cytoplasm]. [acp] S-malonyltransferase;malonyl CoA-acyl carrier protein transacylase;malonyl CoA-acyl carrier protein transacylase, mitochondrial;[acyl-carrier protein] S-malonyltransferase;malonyl-CoA:ACP transacylase;[acyl-carrier-protein] S-malonyltransferase, encoded by SAMN02745208_01889.
- Acetyl-ACP [cytoplasm] + Malonyl-ACP [cytoplasm] + 420.249 prot-A0A8B4BXH0 [unknownCompartment3] -> ACP [cytoplasm] + Acetoacetyl-ACP [cytoplasm] + CO2 [cytoplasm]. Acyl-[acyl-carrier-protein]:malonyl-[acyl-carrier-protein] C-acyltransferase (decarboxylating), encoded by SAMN02745208_02726.
- 3-Oxooctanoyl-ACP [cytoplasm] + ACP [cytoplasm] + CO2 [cytoplasm] + 0.0219752 prot-A0A8B4BZY5 [unknownCompartment3] -> Hexanoyl-ACP [cytoplasm] + Malonyl-ACP [cytoplasm]. hexanoyl-[acyl-carrier protein]:malonyl-[acyl-carrier-protein] C-acyltransferase (decarboxylating) (reversible), encoded by SAMN02745208_03068.
- Hexanoyl-ACP [cytoplasm] + NAD [cytoplasm] + 0.0604924 prot-A0A8B4BSM3 [unknownCompartment3] -> H+ [cytoplasm] + NADH [cytoplasm] + trans-Hex-2-enoyl-ACP [cytoplasm]. hexanoyl-[acp]:NAD+ trans-2-oxidoreductase, encoded by SAMN02745208_00847.
- H+ [cytoplasm] + NADH [cytoplasm] + trans-Hex-2-enoyl-ACP [cytoplasm] + 0.0604924 prot-A0A8B4BSM3 [unknownCompartment3] -> Hexanoyl-ACP [cytoplasm] + NAD [cytoplasm]. hexanoyl-[acp]:NAD+ trans-2-oxidoreductase (reversible), encoded by SAMN02745208_00847.
- Hexanoyl-ACP [cytoplasm] + Malonyl-ACP [cytoplasm] + 417.529 prot-A0A8B4BZY5 [unknownCompartment3] -> 3-Oxooctanoyl-ACP [cytoplasm] + ACP [cytoplasm] + CO2 [cytoplasm]. hexanoyl-[acyl-carrier protein]:malonyl-[acyl-carrier-protein] C-acyltransferase (decarboxylating), encoded by SAMN02745208_03068.
- 3-Oxooctanoyl-ACP [cytoplasm] + H+ [cytoplasm] + NADPH [cytoplasm] + 0.0210924 prot-A0A8B4BUJ7 [unknownCompartment3] -> (3R)-3-Hydroxyoctanoyl-ACP [cytoplasm] + NADP [cytoplasm]. (3R)-3-Hydroxyoctanoyl-[acyl-carrier-protein]:NADP+ oxidoreductase, encoded by SAMN02745208_01890.
- (3R)-3-Hydroxyoctanoyl-ACP [cytoplasm] + NADP [cytoplasm] + 0.0210924 prot-A0A8B4BUJ7 [unknownCompartment3] -> 3-Oxooctanoyl-ACP [cytoplasm] + H+ [cytoplasm] + NADPH [cytoplasm]. (3R)-3-Hydroxyoctanoyl-[acyl-carrier-protein]:NADP+ oxidoreductase (reversible), encoded by SAMN02745208_01890.
- 3-Oxooctanoyl-ACP [cytoplasm] + H+ [cytoplasm] + NADPH [cytoplasm] + 0.0206927 prot-A0A8B4BQ30 [unknownCompartment3] -> (3R)-3-Hydroxyoctanoyl-ACP [cytoplasm] + NADP [cytoplasm]. (3R)-3-Hydroxyoctanoyl-[acyl-carrier-protein]:NADP+ oxidoreductase, encoded by SAMN02745208_00064.
- (3R)-3-Hydroxyoctanoyl-ACP [cytoplasm] + NADP [cytoplasm] + 0.0206927 prot-A0A8B4BQ30 [unknownCompartment3] -> 3-Oxooctanoyl-ACP [cytoplasm] + H+ [cytoplasm] + NADPH [cytoplasm]. (3R)-3-Hydroxyoctanoyl-[acyl-carrier-protein]:NADP+ oxidoreductase (reversible), encoded by SAMN02745208_00064.
- 3-Oxooctanoyl-ACP [cytoplasm] + H+ [cytoplasm] + NADPH [cytoplasm] + 0.0218491 prot-A0A8B4BW44 [unknownCompartment3] -> (3R)-3-Hydroxyoctanoyl-ACP [cytoplasm] + NADP [cytoplasm]. (3R)-3-Hydroxyoctanoyl-[acyl-carrier-protein]:NADP+ oxidoreductase, encoded by SAMN02745208_02251.
- (3R)-3-Hydroxyoctanoyl-ACP [cytoplasm] + NADP [cytoplasm] + 0.0218491 prot-A0A8B4BW44 [unknownCompartment3] -> 3-Oxooctanoyl-ACP [cytoplasm] + H+ [cytoplasm] + NADPH [cytoplasm]. (3R)-3-Hydroxyoctanoyl-[acyl-carrier-protein]:NADP+ oxidoreductase (reversible), encoded by SAMN02745208_02251.
- 3-Oxooctanoyl-ACP [cytoplasm] + H+ [cytoplasm] + NADPH [cytoplasm] + 0.0221634 prot-A0A8B4C137 [unknownCompartment3] -> (3R)-3-Hydroxyoctanoyl-ACP [cytoplasm] + NADP [cytoplasm]. (3R)-3-Hydroxyoctanoyl-[acyl-carrier-protein]:NADP+ oxidoreductase, encoded by SAMN02745208_02970.
- (3R)-3-Hydroxyoctanoyl-ACP [cytoplasm] + NADP [cytoplasm] + 0.0221634 prot-A0A8B4C137 [unknownCompartment3] -> 3-Oxooctanoyl-ACP [cytoplasm] + H+ [cytoplasm] + NADPH [cytoplasm]. (3R)-3-Hydroxyoctanoyl-[acyl-carrier-protein]:NADP+ oxidoreductase (reversible), encoded by SAMN02745208_02970.
- 3-Oxooctanoyl-ACP [cytoplasm] + H+ [cytoplasm] + NADPH [cytoplasm] + 0.0226622 prot-A0A8B4BTS2 [unknownCompartment3] -> (3R)-3-Hydroxyoctanoyl-ACP [cytoplasm] + NADP [cytoplasm]. (3R)-3-Hydroxyoctanoyl-[acyl-carrier-protein]:NADP+ oxidoreductase, encoded by SAMN02745208_00448.
- (3R)-3-Hydroxyoctanoyl-ACP [cytoplasm] + NADP [cytoplasm] + 0.0226622 prot-A0A8B4BTS2 [unknownCompartment3] -> 3-Oxooctanoyl-ACP [cytoplasm] + H+ [cytoplasm] + NADPH [cytoplasm]. (3R)-3-Hydroxyoctanoyl-[acyl-carrier-protein]:NADP+ oxidoreductase (reversible), encoded by SAMN02745208_00448.
- 3-Oxooctanoyl-ACP [cytoplasm] + H+ [cytoplasm] + NADPH [cytoplasm] + 0.0210924 prot-A0A8B4BUJ7 [unknownCompartment3] -> (3R)-3-Hydroxyoctanoyl-ACP [cytoplasm] + NADP [cytoplasm]. (R)-3-hydroxyoctanoyl-[acp] reductase;(R)-3-hydroxyoctanoyl-[acyl-carrier-protein]:NADP+ oxidoreductase;3-oxooctanoyl-[acyl-carrier protein] reductase, encoded by SAMN02745208_01890.
- (3R)-3-Hydroxyoctanoyl-ACP [cytoplasm] + 0.0897635 prot-A0A8B4BUY0 [unknownCompartment3] -> H2O [cytoplasm] + trans-Oct-2-enoyl-ACP [cytoplasm]. (3R)-3-Hydroxybutanoyl-[acyl-carrier-protein] hydro-lyase; (3R)-3-Hydroxyoctanoyl-[acyl-carrier-protein] hydro-lyase, encoded by SAMN02745208_02022.
- H+ [cytoplasm] + NADH [cytoplasm] + trans-Oct-2-enoyl-ACP [cytoplasm] + 0.0604924 prot-A0A8B4BSM3 [unknownCompartment3] -> NAD [cytoplasm] + Octanoyl-ACP [cytoplasm]. octanoyl-[acp]:NAD+ trans-2-oxidoreductase (reversible), encoded by SAMN02745208_00847.
- NAD [cytoplasm] + Octanoyl-ACP [cytoplasm] + 0.0604924 prot-A0A8B4BSM3 [unknownCompartment3] -> H+ [cytoplasm] + NADH [cytoplasm] + trans-Oct-2-enoyl-ACP [cytoplasm]. octanoyl-[acp]:NAD+ trans-2-oxidoreductase, encoded by SAMN02745208_00847.
- Malonyl-ACP [cytoplasm] + Octanoyl-ACP [cytoplasm] + 41.7529 prot-A0A8B4BZY5 [unknownCompartment3] -> 3-Oxodecanoyl-ACP [cytoplasm] + ACP [cytoplasm] + CO2 [cytoplasm]. Octanoyl-[acyl-carrier protein]:malonyl-[acyl-carrier-protein] C-acyltransferase (decarboxylating), encoded by SAMN02745208_03068.
- 3-Oxodecanoyl-ACP [cytoplasm] + H+ [cytoplasm] + NADPH [cytoplasm] + 0.0210924 prot-A0A8B4BUJ7 [unknownCompartment3] -> (3R)-3-Hydroxydecanoyl-ACP [cytoplasm] + NADP [cytoplasm]. (3R)-3-Hydroxydecanoyl-[acyl-carrier-protein]:NADP+ oxidoreductase (reversible), encoded by SAMN02745208_01890.
- (3R)-3-Hydroxydecanoyl-ACP [cytoplasm] + NADP [cytoplasm] + 0.0210924 prot-A0A8B4BUJ7 [unknownCompartment3] -> 3-Oxodecanoyl-ACP [cytoplasm] + H+ [cytoplasm] + NADPH [cytoplasm]. (3R)-3-Hydroxydecanoyl-[acyl-carrier-protein]:NADP+ oxidoreductase, encoded by SAMN02745208_01890.
- 3-Oxodecanoyl-ACP [cytoplasm] + H+ [cytoplasm] + NADPH [cytoplasm] + 0.0206927 prot-A0A8B4BQ30 [unknownCompartment3] -> (3R)-3-Hydroxydecanoyl-ACP [cytoplasm] + NADP [cytoplasm]. (3R)-3-Hydroxydecanoyl-[acyl-carrier-protein]:NADP+ oxidoreductase (reversible), encoded by SAMN02745208_00064.
- (3R)-3-Hydroxydecanoyl-ACP [cytoplasm] + NADP [cytoplasm] + 0.0206927 prot-A0A8B4BQ30 [unknownCompartment3] -> 3-Oxodecanoyl-ACP [cytoplasm] + H+ [cytoplasm] + NADPH [cytoplasm]. (3R)-3-Hydroxydecanoyl-[acyl-carrier-protein]:NADP+ oxidoreductase, encoded by SAMN02745208_00064.
- 3-Oxodecanoyl-ACP [cytoplasm] + H+ [cytoplasm] + NADPH [cytoplasm] + 0.0218491 prot-A0A8B4BW44 [unknownCompartment3] -> (3R)-3-Hydroxydecanoyl-ACP [cytoplasm] + NADP [cytoplasm]. (3R)-3-Hydroxydecanoyl-[acyl-carrier-protein]:NADP+ oxidoreductase (reversible), encoded by SAMN02745208_02251.
- (3R)-3-Hydroxydecanoyl-ACP [cytoplasm] + NADP [cytoplasm] + 0.0218491 prot-A0A8B4BW44 [unknownCompartment3] -> 3-Oxodecanoyl-ACP [cytoplasm] + H+ [cytoplasm] + NADPH [cytoplasm]. (3R)-3-Hydroxydecanoyl-[acyl-carrier-protein]:NADP+ oxidoreductase, encoded by SAMN02745208_02251.
- 3-Oxodecanoyl-ACP [cytoplasm] + H+ [cytoplasm] + NADPH [cytoplasm] + 0.0221634 prot-A0A8B4C137 [unknownCompartment3] -> (3R)-3-Hydroxydecanoyl-ACP [cytoplasm] + NADP [cytoplasm]. (3R)-3-Hydroxydecanoyl-[acyl-carrier-protein]:NADP+ oxidoreductase (reversible), encoded by SAMN02745208_02970.
- (3R)-3-Hydroxydecanoyl-ACP [cytoplasm] + NADP [cytoplasm] + 0.0221634 prot-A0A8B4C137 [unknownCompartment3] -> 3-Oxodecanoyl-ACP [cytoplasm] + H+ [cytoplasm] + NADPH [cytoplasm]. (3R)-3-Hydroxydecanoyl-[acyl-carrier-protein]:NADP+ oxidoreductase, encoded by SAMN02745208_02970.
- 3-Oxodecanoyl-ACP [cytoplasm] + H+ [cytoplasm] + NADPH [cytoplasm] + 0.0226622 prot-A0A8B4BTS2 [unknownCompartment3] -> (3R)-3-Hydroxydecanoyl-ACP [cytoplasm] + NADP [cytoplasm]. (3R)-3-Hydroxydecanoyl-[acyl-carrier-protein]:NADP+ oxidoreductase (reversible), encoded by SAMN02745208_00448.
- (3R)-3-Hydroxydecanoyl-ACP [cytoplasm] + NADP [cytoplasm] + 0.0226622 prot-A0A8B4BTS2 [unknownCompartment3] -> 3-Oxodecanoyl-ACP [cytoplasm] + H+ [cytoplasm] + NADPH [cytoplasm]. (3R)-3-Hydroxydecanoyl-[acyl-carrier-protein]:NADP+ oxidoreductase, encoded by SAMN02745208_00448.
- (3R)-3-Hydroxydecanoyl-ACP [cytoplasm] + 0.0897635 prot-A0A8B4BUY0 [unknownCompartment3] -> H2O [cytoplasm] + trans-Dec-2-enoyl-ACP [cytoplasm]. (3R)-3-Hydroxybutanoyl-[acyl-carrier-protein] hydro-lyase, encoded by SAMN02745208_02022.
- H+ [cytoplasm] + NADH [cytoplasm] + trans-Dec-2-enoyl-ACP [cytoplasm] + 0.0604924 prot-A0A8B4BSM3 [unknownCompartment3] -> Decanoyl-ACP [cytoplasm] + NAD [cytoplasm]. decanoyl-[acp]:NAD+ trans-2-oxidoreductase (reversible), encoded by SAMN02745208_00847.
- Decanoyl-ACP [cytoplasm] + NAD [cytoplasm] + 0.0604924 prot-A0A8B4BSM3 [unknownCompartment3] -> H+ [cytoplasm] + NADH [cytoplasm] + trans-Dec-2-enoyl-ACP [cytoplasm]. decanoyl-[acp]:NAD+ trans-2-oxidoreductase, encoded by SAMN02745208_00847.
- Decanoyl-ACP [cytoplasm] + Malonyl-ACP [cytoplasm] + 41.7529 prot-A0A8B4BZY5 [unknownCompartment3] -> 3-Oxododecanoyl-ACP [cytoplasm] + ACP [cytoplasm] + CO2 [cytoplasm]. Decanoyl-[acyl-carrier protein]:malonyl-[acyl-carrier-protein] C-acyltransferase (decarboxylating), encoded by SAMN02745208_03068.
- 3-Oxododecanoyl-ACP [cytoplasm] + H+ [cytoplasm] + NADPH [cytoplasm] + 0.0210924 prot-A0A8B4BUJ7 [unknownCompartment3] -> (R)-3-Hydroxydodecanoyl-ACP [cytoplasm] + NADP [cytoplasm]. (3R)-3-Hydroxydodecanoyl-[acyl-carrier-protein]:NADP+ oxidoreductase (reversible), encoded by SAMN02745208_01890.
- (R)-3-Hydroxydodecanoyl-ACP [cytoplasm] + NADP [cytoplasm] + 0.0210924 prot-A0A8B4BUJ7 [unknownCompartment3] -> 3-Oxododecanoyl-ACP [cytoplasm] + H+ [cytoplasm] + NADPH [cytoplasm]. (3R)-3-Hydroxydodecanoyl-[acyl-carrier-protein]:NADP+ oxidoreductase, encoded by SAMN02745208_01890.
- 3-Oxododecanoyl-ACP [cytoplasm] + H+ [cytoplasm] + NADPH [cytoplasm] + 0.0206927 prot-A0A8B4BQ30 [unknownCompartment3] -> (R)-3-Hydroxydodecanoyl-ACP [cytoplasm] + NADP [cytoplasm]. (3R)-3-Hydroxydodecanoyl-[acyl-carrier-protein]:NADP+ oxidoreductase (reversible), encoded by SAMN02745208_00064.